One subsystem of 1249652.3 (emmamglass/PATHGENN), a genome-scale metabolic model of Ehrlichia chaffeensis str. Jax: 4 reactions and 4 genes.
The model file names no subsystems; reactions are grouped by the subsystem or pathway that their identifiers have in BiGG, VMH, KEGG or MetaCyc, so a group may be only a fragment of its pathway.
The model names genes by KEGG entries, such as lagg:B0E33_10030. These are probably homologs, not this organism's own genes.

1. 2-phenylacetamide amidohydrolase, EC 3.5.1.4
   2-Phenylacetamide + H2O + H+ <=> PACT + NH3  (cytosol)
   Genes: lagg:B0E33_10030

2. 2,3-Dehydroadipyl-Coa Hydratase, EC 4.2.1.17
   (3S)-3-Hydroxyadipyl-CoA <=> 5-Carboxy-2-pentenoyl-CoA + H2O  (cytosol)
   Genes: dex:HWD60_13890

3. Caffeoyl-CoA O-methyltransferase, EC 2.1.1.104
   Caffeoyl-CoA + S-Adenosyl-L-methionine <=> Feruloyl-CoA + S-Adenosyl-homocysteine + H+  (cytosol)
   Genes: sbf:JCM31447_01380

4. Phenylalanine Transaminase, EC 2.6.1.1, 2.6.1.5, 2.6.1.57
   Phenylpyruvate + L-Glutamate <=> L-Phenylalanine + 2-Oxoglutarate  (cytosol)
   Genes: ech:ECH_0732

Genes: lagg:B0E33_10030, dex:HWD60_13890, sbf:JCM31447_01380, ech:ECH_0732

Subsystem: Phenylalanine metabolism